# Fructose and mannose metabolism - Bacillus amyloliquefaciens CC178
KEGG pathway bamc00051
Organism: Bacillus amyloliquefaciens CC178 (Prokaryotes > Bacteria > Bacilli > Bacillus)
The steps and any description are KEGG's general ones. This genome's genes are matched to them by orthology.
Only part of this genome's gene assignments is listed here.
Class: Metabolism > Carbohydrate metabolism

Reactions
D-Fructose 6-phosphate <=> D-Mannose 6-phosphate. D-Mannose 6-phosphate <=> D-Fructose 6-phosphate (R00772, EC 5.3.1.8). Catalysed by mannose-6-phosphate isomerase: U471_25080, U471_34180, U471_37410.
D-Fructose => D-Fructose 6-phosphate. ATP + D-Fructose <=> ADP + D-Fructose 6-phosphate (R00760, EC 2.7.1.4). Catalysed by fructokinase: U471_06270, U471_37400.
D-Fructose 6-phosphate => D-Fructose 1,6-bisphosphate. ATP + D-Fructose 6-phosphate <=> ADP + D-Fructose 1,6-bisphosphate (R00756, EC 2.7.1.11). Catalysed by 6-phosphofructokinase 1: U471_27280.
D-Fructose 1,6-bisphosphate => D-Fructose 6-phosphate. D-Fructose 1,6-bisphosphate + H2O <=> D-Fructose 6-phosphate + Orthophosphate (R00762, EC 3.1.3.11). Catalysed by fructose-1,6-bisphosphatase II: U471_35700; fructose-1,6-bisphosphatase III: U471_38600.
D-Fructose 1,6-bisphosphate <=> D-Glyceraldehyde 3-phosphate. D-Fructose 1,6-bisphosphate <=> Glycerone phosphate + D-Glyceraldehyde 3-phosphate (R01068, EC 4.1.2.13). Catalysed by fructose-bisphosphate aldolase, class II: U471_35730.
D-Glyceraldehyde 3-phosphate <=> Glycerone phosphate (R01015, EC 5.3.1.1). Catalysed by triosephosphate isomerase (TIM): U471_32450.
D-Fructose 1-phosphate <=> Glycerone phosphate + D-Glyceraldehyde (R02568, EC 4.1.2.13). Catalysed by fructose-bisphosphate aldolase, class II: U471_35730.
D-Fructose 1-phosphate => D-Fructose 1,6-bisphosphate. ATP + D-Fructose 1-phosphate <=> ADP + D-Fructose 1,6-bisphosphate (R13203, EC 2.7.1.56). Catalysed by 1-phosphofructokinase: U471_14430.
D-Fructose => D-Fructose 1-phosphate. Protein N(pi)-phospho-L-histidine + D-Fructose <=> Protein histidine + D-Fructose 1-phosphate (R03232, EC 2.7.1.202). Catalysed by fructose PTS system EIIBC or EIIC component: U471_14440.
D-Mannose => D-Mannose 6-phosphate. Protein N(pi)-phospho-L-histidine + D-Mannose <=> Protein histidine + D-Mannose 6-phosphate (R02630, EC 2.7.1.191). Catalysed by mannose PTS system EIIBCA component: U471_25090.
1,4-beta-D-Mannan => D-Mannose. 1,4-beta-D-Mannan + (n-1) H2O <=> n D-Mannose (R01332, EC 3.2.1.78). Catalysed by mannan endo-1,4-beta-mannosidase: U471_37420.
D-Sorbitol <=> D-Fructose. D-Sorbitol + NAD+ <=> D-Fructose + NADH + H+ (R00875, EC 1.1.1.14). Catalysed by L-iditol 2-dehydrogenase: U471_06250.
alpha-D-Glucose <=> D-Fructose (R00878, EC 5.3.1.5). Catalysed by xylose isomerase: U471_17820.
D-Allose 6-phosphate <=> D-Allulose 6-phosphate (R09030, EC 5.3.1.6). Catalysed by ribose 5-phosphate isomerase B: U471_35520.
D-Mannitol 1-phosphate <=> D-Fructose 6-phosphate. D-Mannitol 1-phosphate + NAD+ <=> D-Fructose 6-phosphate + NADH + H+ (R00758, EC 1.1.1.17). Catalysed by mannitol-1-phosphate 5-dehydrogenase: U471_03910.
Mannitol => D-Mannitol 1-phosphate. Protein N(pi)-phospho-L-histidine + Mannitol <=> Protein histidine + D-Mannitol 1-phosphate (R02704, EC 2.7.1.197). Catalysed by mannitol PTS system EIIA component: U471_03900; mannitol PTS system EIICBA or EIICB component: U471_03890.
